CoA synthesis in Bacillus cereus BAG5X12 1
Subsystem of AGORA2 Bacillus cereus BAG5X12 1, a genome-scale metabolic model of Bacillus cereus BAG5X12 1, version 2.01. It holds 12 reactions and 15 genes.

1. acyl-carrier protein synthase (ACPS1), EC 2.7.8.7
   apoprotein + CoA -> acyl carrier protein + H+ + adenosine 3,5-bismonophosphate(4-)  (cytosol)
   Genes: IEG_RS27020
   MetaNetX MNXR81542

2. ATP:Pantothenate 4-Phosphotransferase (r0578), EC 2.7.1.33
   ATP + pantetheine <-> ADP + H+ + Pantetheine 4-phosphate  (cytosol)
   Genes: 1053190.3.2006_8.peg or 1053190.3.56_9.peg
   MetaNetX MNXR5843

3. Phosphopantetheine Adenylyltransferase (Ec 2.7.7.3) (PTPAT)
   ATP + H+ + Pantetheine 4-phosphate -> Dephospho-CoA + Diphosphate  (cytosol)
   Genes: 1053190.3.1010_15.peg or 1053190.3.4385_16.peg
   MetaNetX MNXR4514

4. Dephospho Coenzyme A Kinase (DPCOAK), EC 2.7.1.24
   ATP + Dephospho-CoA -> ADP + CoA + H+  (cytosol)
   Genes: 1053190.3.364_12.peg
   Rhea 18248; KEGG R00130; MetaNetX MNXR97762

5. 2 dehydropantoate formaldehyde lyase 3 methyl 2 oxobutanoate forming (2DHPL)
   2-Dehydropantoate <-> 3-methyl-2-oxobutanoate + formaldehyde  (cytosol)
   Genes: IEG_RS22640
   MetaNetX MNXR7147

6. 3-methyl-2-oxobutanoate hydroxymethyltransferase (MOHMT), EC 2.1.2.11
   3-methyl-2-oxobutanoate + H2O + 5,10-Methylenetetrahydrofolate -> 2-Dehydropantoate + 5,6,7,8-Tetrahydrofolate  (cytosol)
   Genes: 1053190.3.3307.peg
   MetaNetX MNXR3626

7. 2-dehydropantoate 2-reductase (DPR), EC 1.1.1.169
   2-Dehydropantoate + H+ + NADPH -> NADP+ + (R)-Pantoate  (cytosol)
   Genes: 1053190.3.1019.peg or 1053190.3.3040.peg

8. pantothenate synthase (PANTS), EC 6.3.2.1
   beta-alanine + ATP + (R)-Pantoate -> AMP + H+ + (R)-Pantothenate + Diphosphate  (cytosol)
   Genes: 1053190.3.3306.peg
   MetaNetX MNXR4088

9. Pantothenate Kinase (PNTK), EC 2.7.1.33
   ATP + (R)-Pantothenate -> D-4-Phosphopantothenate + ADP + H+  (cytosol)
   Genes: 1053190.3.2006_8.peg or 1053190.3.56_9.peg
   Rhea 16376; KEGG R03018; MetaNetX MNXR103050

10. Phosphopantothenate-Cysteine Ligase (PPNCL3), EC 6.3.2.-, 6.3.2.5
   D-4-Phosphopantothenate + ATP + L-cysteine -> N-((R)-4-Phosphopantothenoyl)-L-cysteine + AMP + H+ + Diphosphate  (cytosol)
   Genes: IEG_RS10020 or IEG_RS05485
   Rhea 25159; KEGG R04230; MetaNetX MNXR103120

11. Phosphopantothenoylcysteine Decarboxylase (PPCDC), EC 4.1.1.36
   N-((R)-4-Phosphopantothenoyl)-L-cysteine + H+ -> CO2 + Pantetheine 4-phosphate  (cytosol)
   Genes: 1053190.3.1068.peg
   Rhea 16796; KEGG R03269; MetaNetX MNXR103098

12. (R)-4-Phosphopantothenate:L-Cysteine Ligase Ec:6.3.2.5 (r0671)
   D-4-Phosphopantothenate + CTP + L-cysteine -> N-((R)-4-Phosphopantothenoyl)-L-cysteine + CMP + H+ + Diphosphate  (cytosol)
   Genes: 1053190.3.1068.peg or 1053190.3.1982.peg
   MetaNetX MNXR4400

Genes: IEG_RS22640, IEG_RS27020, 1053190.3.364_12.peg, 1053190.3.1019.peg, 1053190.3.3040.peg, 1053190.3.3307.peg, 1053190.3.3306.peg, 1053190.3.2006_8.peg, 1053190.3.56_9.peg, 1053190.3.1068.peg, IEG_RS10020, IEG_RS05485, 1053190.3.1010_15.peg, 1053190.3.4385_16.peg, 1053190.3.1982.peg